AGORA2 Salmonella enterica subsp enterica serovar Paratyphi A str ATCC 9150: Lipopolysaccharide biosynthesis
Organism: Salmonella enterica subsp enterica serovar Paratyphi A str ATCC 9150
30 reactions and 30 genes.

1. 3-deoxy-D-manno-octulosonic-acid 8-phosphate synthease, reversible (KDOPSr), EC 2.5.1.55
   D-Arabinose 5-phosphate + H2O + Phosphoenolpyruvate <-> 3-Deoxy-D-manno-octulosonate 8-phosphate + phosphate  (cytosol)
   Genes: SEEPA511_RS13590

2. 3-deoxy-manno-octulosonate-8-phosphatase (KDOPP), EC 3.1.3.45
   H2O + 3-Deoxy-D-manno-octulosonate 8-phosphate -> 3-Deoxy-D-manno-2-octulosonate + phosphate  (cytosol)
   Genes: SEEPA511_RS02645

3. 3-deoxy-manno-octulosonate cytidylyltransferase (KDOCT2), EC 2.7.7.38
   CTP + 3-Deoxy-D-manno-2-octulosonate -> CMP-3-deoxy-D-manno-octulosonate + Diphosphate  (cytosol)
   Genes: (WP_000011567.1 or SEEPA511_RS09470) or (SEEPA511_RS18135 or WP_000922424.1)

4. 3-deoxy-D-manno-octulosonic acid transferase (CDOSKT), EC 2.4.99.13
   CMP-3-deoxy-D-manno-octulosonate + KDO-lipid IV(A) <-> CMP + H+ + KDO(2)-lipid IV(A)  (cytosol)

5. Endotoxin Synthesis (lauroyl transferase) (EDTXS1), EC 2.3.1.-
   Dodecanoyl-ACP (n-C12:0ACP) + KDO(2)-lipid IV(A) -> acyl carrier protein + KDO(2)-lipid IV(A) with laurate  (cytosol)
   Genes: SEEPA511_RS10455 or SEEPA511_RS16950 or SEEPA511_RS14240 or WP_000163977.1

6. Endotoxin Synthesis (myristoyl transferase) (EDTXS2), EC 2.3.1.-
   KDO(2)-lipid IV(A) with laurate + Myristoyl-ACP (n-C14:0ACP) -> acyl carrier protein + KDO(2)-lipid (A)  (cytosol)

7. heptosyltransferase I (LPS core synthesis) (HEPT1), EC 2.4.1.-
   ADP-L-glycero-D-manno-heptose + KDO(2)-lipid (A) -> ADP + H+ + heptosyl-kdo2-lipidA  (cytosol)
   Genes: SEEPA511_RS00640

8. heptosyltransferase II (LPS core synthesis) (HEPT2), EC 2.4.1.-
   ADP-L-glycero-D-manno-heptose + heptosyl-kdo2-lipidA -> ADP + H+ + heptosyl-heptosyl-kdo2-lipidA  (cytosol)
   Genes: SEEPA511_RS00645

9. LPS heptose kinase I (LPS core synthesis) (HEPK1), EC 2.7.1.166
   ATP + heptosyl-heptosyl-kdo2-lipidA -> ADP + H+ + phospho-heptosyl-heptosyl-kdo2-lipidA  (cytosol)
   Genes: SEEPA511_RS00595

10. heptosyltransferase III (LPS core synthesis) (HEPT3), EC 2.4.1.-
   ADP-L-glycero-D-manno-heptose + phospho-heptosyl-heptosyl-kdo2-lipidA -> ADP + H+ + heptosyl-phospho-heptosyl-heptosyl-kdo2-lipidA  (cytosol)
   Genes: SEEPA511_RS00585

11. LPS heptose kinase II (LPS core synthesis) (HEPK2), EC 2.7.1.167
   ATP + heptosyl-phospho-heptosyl-heptosyl-kdo2-lipidA -> ADP + H+ + phospho-heptosyl-phospho-heptosyl-heptosyl-kdo2-lipidA  (cytosol)
   Genes: SEEPA511_RS00620

12. 3-deoxy-D-manno-octulosonic acid transferase III (LPS core biosynthesis) (MOAT3C), EC 2.4.99.12
   CMP-3-deoxy-D-manno-octulosonate + phospho-heptosyl-phospho-heptosyl-heptosyl-kdo2-lipidA -> CMP + H+ + kdo-phospho-heptosyl-phospho-heptosyl-heptosyl-kdo2-lipidA  (cytosol)
   Genes: SEEPA511_RS00625

13. rhamnosyltransferase I (LPS core biosynthesis) (RHAT1), EC 2.4.1.-
   dTDP-L-rhamnose + kdo-phospho-heptosyl-phospho-heptosyl-heptosyl-kdo2-lipidA -> dTDP + H+ + inner core oligosaccharide lipid A (E coli)  (cytosol)

14. glucosyltransferase I (LPS core synthesis) (GLCTR1), EC 2.4.1.-
   inner core oligosaccharide lipid A (E coli) + UDPglucose -> glucosyl-inner core oligosaccharide lipid A + H+ + UDP  (cytosol)
   Genes: SEEPA511_RS00590

15. galactosyltransferase I (LPS core synthesis) (GALT1), EC 2.4.1.-
   glucosyl-inner core oligosaccharide lipid A + UDPglucose -> galactosyl-glucosyl-inner core oligosaccharide lipid A + H+ + UDP  (cytosol)
   Genes: SEEPA511_RS00605

16. glucosyltransferase II (LPS core synthesis) (GLCTR2), EC 2.4.1.-
   galactosyl-glucosyl-inner core oligosaccharide lipid A + UDPglucose -> glucosyl-galactosyl-glucosyl-inner core oligosaccharide lipid A + H+ + UDP  (cytosol)

17. glucosyltransferase III (LPS core synthesis) (GLCTR3), EC 2.4.1.-
   glucosyl-galactosyl-glucosyl-inner core oligosaccharide lipid A + UDPglucose -> glucosyl-glucosyl-galactosyl-glucosyl-inner core oligosaccharide lipid A + H+ + UDP  (cytosol)

18. heptosyltransferase IV (LPS core synthesis) (HEPT4), EC 2.4.1.56
   ADP-L-glycero-D-manno-heptose + glucosyl-glucosyl-galactosyl-glucosyl-inner core oligosaccharide lipid A -> ADP + core oligosaccharide lipid A + H+  (cytosol)
   Genes: SEEPA511_RS00630

19. 3-deoxy-D-manno-octulosonic acid transferase (MOAT), EC 2.4.99.12
   CMP-3-deoxy-D-manno-octulosonate + 2,3,23-Tetrakis(beta-hydroxymyristoyl)-D-glucosaminyl-1,6-beta-D-glucosamine 1,4-bisphosphate -> CMP + H+ + KDO-lipid IV(A)  (cytosol)

20. sedoheptulose 7-phosphate isomerase (reversible) (S7PIr), EC 5.3.1.-
   Sedoheptulose 7-phosphate <-> D-Glycero-D-manno-heptose 7-phosphate  (cytosol)

21. D-glycero-D-manno-heptose 7-phosphate kinase (GMHEPK), EC 2.7.1.167, 2.7.7.70
   ATP + D-Glycero-D-manno-heptose 7-phosphate -> ADP + D-Glycero-D-manno-heptose 1,7-bisphosphate + H+  (cytosol)

22. D-glycero-D-manno-heptose 1,7-bisphosphate phosphatase (GMHEPPA), EC 3.1.3.82, 3.1.3.83
   D-Glycero-D-manno-heptose 1,7-bisphosphate + H2O -> D-Glycero-D-manno-heptose 1-phosphate + phosphate  (cytosol)
   Genes: SEEPA511_RS18005

23. D-glycero-D-manno-hepose 1-phosphate adenyltransferase (GMHEPAT), EC 2.7.1.167, 2.7.7.70
   ATP + D-Glycero-D-manno-heptose 1-phosphate + H+ -> ADP-D-glycero-D-manno-heptose + Diphosphate  (cytosol)

24. ADP-D-glycero-D-manno-heptose epimerase (AGMHE), EC 5.1.3.20
   ADP-D-glycero-D-manno-heptose -> ADP-L-glycero-D-manno-heptose  (cytosol)
   Genes: SEEPA511_RS00650

25. dTDP-4-dehydrorhamnose reductase, reversible (TDPDRRr), EC 1.1.1.133
   dTDP-4-dehydro-6-deoxy-L-mannose(2-) + H+ + NADPH <-> dTDP-L-rhamnose + NADP+  (cytosol)
   Genes: SEEPA511_RS15325 or SEEPA511_RS15325

26. UDP-3-O-acetylglucosamine deacetylase (UHGADA), EC 3.5.1.108
   H2O + UDP-3-O-(3-hydroxytetradecanoyl)-N-acetylglucosamine -> Acetate + UDP-3-O-(3-hydroxytetradecanoyl)-D-glucosamine  (cytosol)
   Genes: SEEPA511_RS18620 or WP_000595490.1

27. UDP-3-O-(3-hydroxymyristoyl)glucosamine acyltransferase (U23GAAT), EC 2.3.1.191
   (R)-3-Hydroxytetradecanoyl-[acyl-carrier protein] + UDP-3-O-(3-hydroxytetradecanoyl)-D-glucosamine -> acyl carrier protein + H+ + UDP-2,3-bis(3-hydroxytetradecanoyl)glucosamine  (cytosol)
   Genes: SEEPA511_RS18115

28. Lipid A disaccaride synthase (LPADSS), EC 2.4.1.182
   2,3-Bis(3-hydroxytetradecanoyl)-beta-D-glucosaminyl 1-phosphate + UDP-2,3-bis(3-hydroxytetradecanoyl)glucosamine -> H+ + Lipid A Disaccharide + UDP  (cytosol)
   Genes: SEEPA511_RS18100 or WP_023211673.1

29. Tetraacyldisaccharide 4kinase (TDSK), EC 2.7.1.130
   ATP + Lipid A Disaccharide -> ADP + H+ + 2,3,23-Tetrakis(beta-hydroxymyristoyl)-D-glucosaminyl-1,6-beta-D-glucosamine 1,4-bisphosphate  (cytosol)
   Genes: WP_000561702.1 or SEEPA511_RS09455

30. UDP-sugar hydrolase (USHD), EC 3.6.1.45
   H2O + UDP-2,3-bis(3-hydroxytetradecanoyl)glucosamine -> 2 H+ + 2,3-Bis(3-hydroxytetradecanoyl)-beta-D-glucosaminyl 1-phosphate + UMP  (cytosol)
   Genes: SEEPA511_RS07475